L-proline biosynthesis III in an organism or community that the file does not name
Subsystem of miBC2022_Adlercreutzia_aquisgranensis_DSM108611-draft (thh32/MiMiC2), a genome-scale metabolic model of an organism or community that the file does not name. It holds 5 reactions and 1 gene.

1. trans-4-Hydroxy-L-proline:NAD+ 5-oxidoreductase, EC 1.5.1.2
   NAD + trans-4-Hydroxy-L-proline => 2 H+ + NADH + 3-Hydroxy-L-1-pyrroline-5-carboxylate  (cytosol)
   Genes: NODE_11_length_131624_cov_385.780763_66263_65475

2. trans-4-Hydroxy-L-proline:NADP+ 5-oxidoreductase, EC 1.5.1.2
   NADP + trans-4-Hydroxy-L-proline => 2 H+ + NADPH + 3-Hydroxy-L-1-pyrroline-5-carboxylate  (cytosol)
   Genes: NODE_11_length_131624_cov_385.780763_66263_65475

3. L-Proline:NAD+ 5-oxidoreductase, EC 1.5.1.2
   2 H+ + NADH + 1-Pyrroline-5-carboxylate => NAD + L-Proline  (cytosol)
   Genes: NODE_11_length_131624_cov_385.780763_66263_65475

4. proline oxidase, EC 1.5.1.2
   L-Proline + Ubiquinone-8 => H+ + 1-Pyrroline-5-carboxylate + Ubiquinol-8  (cytosol)
   Genes: NODE_11_length_131624_cov_385.780763_66263_65475

5. L-Proline:NADP+ 5-oxidoreductase, EC 1.5.1.2
   2 H+ + NADPH + 1-Pyrroline-5-carboxylate => NADP + L-Proline  (cytosol)
   Genes: NODE_11_length_131624_cov_385.780763_66263_65475